Model Exported from COBRA Toolbox (HerbertYao/algal-pcFBA): Unassigned
Organism: an organism or community that the file does not name
8 reactions and 7 genes.

1. Malate dehydrogenase (nadp+), EC 1.1.1.82
   Oxaloacetate + H+ + Reduced nicotinamide adenine dinucleotide phosphate -> NADP+ + L-Malate  (chloroplast)
   Note: (Radakovits et al., 2012, Poliner et al., 2015, Vieler et al., 2012) have predicted the presence of C4-like mechanism and existance of pathway in Nannochloropsis sp. Radakovitis has also proposed mechanism in which Carbon is assimilated in N. gaditana via C4-pathway. we have assumed this reaction to be taking place in chloroplast.

2. UDP-L-rhamnose synthase
   H+ + Reduced nicotinamide adenine dinucleotide phosphate + UDP-glucose <-> H2O + NADP+ + UDP-L-rhamnose  (chloroplast)
   Genes: CHLREDRAFT_111778

3. carbonate anhydrase, EC 4.2.1.1
   H+ + Bicarbonate -> H2O + CO2  (chloroplast)
   Genes: CHLREDRAFT_128726 or CHLREDRAFT_192148 or CHLREDRAFT_137012
   Note: (Radakovits et al., 2012)

4. hydrogenase (NAD+, ferredoxin), EC 1.12.1.4
   3 H+ + 2 Reduced ferredoxin + Reduced nicotinamide adenine dinucleotide -> 2 Oxidized ferredoxin + NAD+ + 2 Hydrogen  (chloroplast)
   Genes: CHLREDRAFT_117241

5. Zeta-carotene desaturase
   Oxidized plastoquinone + 9,9'-dicis-zeta-Carotene -> Reduced plastoquinone + 7,9,9'-cis-neurosporene  (chloroplast)
   Genes: CHLREDRAFT_182457

6. Zeta-carotene desaturase
   Oxidized plastoquinone + 7,9,9'-cis-neurosporene -> Reduced plastoquinone + 7,9,7',9'-tetracis-Lycopene  (chloroplast)
   Genes: CHLREDRAFT_182457

7. SPONTANEOUS
   H2O + Iminoglycine -> Ammonia + Glyoxalate  (chloroplast)

8. Protein-N6-methyl-L-lysine,2-oxoglutarate:oxygen oxidoreductase
   2-Oxoglutarate + Oxygen + Protein N6-methyl-L-lysine -> Succinate + CO2 + Formaldehyde + Peptidyl-L-lysine  (chloroplast)
   Genes: CHLREDRAFT_154727